Fatty acid metabolism - Fusarium venenatum
KEGG pathway fvn01212
Organism: Fusarium venenatum (Eukaryotes > Fungi > Ascomycetes > Sordariomycetes)
The steps and any description are KEGG's general ones. This genome's genes are matched to them by orthology.
Class: Pathway map

Fatty acid biosynthesis, elongation (module M00083, complete in this genome)
1. Acetyl-[acyl-carrier protein] + Malonyl-[acyl-carrier protein] => Acetoacetyl-[acp]. Acetyl-[acyl-carrier protein] + Malonyl-[acyl-carrier protein] <=> Acetoacetyl-[acp] + CO2 + Acyl-carrier protein (R04355, EC 2.3.1.179, 2.3.1.86). Catalysed by fatty acid synthase subunit alpha, fungi type: FVRRES_08933; 3-oxoacyl-[acyl-carrier-protein] synthase II: FVRRES_12020.
2. Acetoacetyl-[acp] => (3R)-3-Hydroxybutanoyl-[acyl-carrier protein]. (3R)-3-Hydroxybutanoyl-[acyl-carrier protein] + NADP+ <=> Acetoacetyl-[acp] + NADPH + H+ (R04533, EC 1.1.1.100, 2.3.1.86). Catalysed by 3-oxoacyl-[acyl-carrier protein] reductase: FVRRES_03784, FVRRES_06420, FVRRES_07084, FVRRES_11128, FVRRES_13620; fatty acid synthase subunit alpha, fungi type: FVRRES_08933.
3. (3R)-3-Hydroxybutanoyl-[acyl-carrier protein] => But-2-enoyl-[acyl-carrier protein]. (3R)-3-Hydroxybutanoyl-[acyl-carrier protein] <=> But-2-enoyl-[acyl-carrier protein] + H2O (R04428, EC 2.3.1.86). Catalysed by fatty acid synthase subunit beta, fungi type: FVRRES_08932.
4. But-2-enoyl-[acyl-carrier protein] => Butyryl-[acp]. Butyryl-[acp] + NADP+ <=> But-2-enoyl-[acyl-carrier protein] + NADPH + H+ (R04430, EC 2.3.1.86, 1.3.1.-). Catalysed by fatty acid synthase subunit beta, fungi type: FVRRES_08932; mitochondrial enoyl-[acyl-carrier protein] reductase / trans-2-enoyl-CoA reductase: FVRRES_05129.
5. Butyryl-[acp] + Malonyl-[acyl-carrier protein] => 3-Oxohexanoyl-[acp]. Butyryl-[acp] + Malonyl-[acyl-carrier protein] <=> 3-Oxohexanoyl-[acp] + CO2 + Acyl-carrier protein (R04952, EC 2.3.1.179, 2.3.1.86). Catalysed by fatty acid synthase subunit alpha, fungi type: FVRRES_08933; 3-oxoacyl-[acyl-carrier-protein] synthase II: FVRRES_12020.
6. 3-Oxohexanoyl-[acp] => (3R)-3-Hydroxyhexanoyl-[acyl-carrier protein]. (3R)-3-Hydroxyhexanoyl-[acyl-carrier protein] + NADP+ <=> 3-Oxohexanoyl-[acp] + NADPH + H+ (R04953, EC 1.1.1.100, 2.3.1.86). Catalysed by 3-oxoacyl-[acyl-carrier protein] reductase: FVRRES_03784, FVRRES_06420, FVRRES_07084, FVRRES_11128, FVRRES_13620; fatty acid synthase subunit alpha, fungi type: FVRRES_08933.
7. (3R)-3-Hydroxyhexanoyl-[acyl-carrier protein] => trans-Hex-2-enoyl-[acp]. (3R)-3-Hydroxyhexanoyl-[acyl-carrier protein] <=> trans-Hex-2-enoyl-[acp] + H2O (R04954, EC 2.3.1.86). Catalysed by fatty acid synthase subunit beta, fungi type: FVRRES_08932.
8. trans-Hex-2-enoyl-[acp] => Hexanoyl-[acp]. Hexanoyl-[acp] + NADP+ <=> trans-Hex-2-enoyl-[acp] + NADPH + H+ (R04956, EC 2.3.1.86, 1.3.1.-). Catalysed by fatty acid synthase subunit beta, fungi type: FVRRES_08932; mitochondrial enoyl-[acyl-carrier protein] reductase / trans-2-enoyl-CoA reductase: FVRRES_05129.
9. Hexanoyl-[acp] + Malonyl-[acyl-carrier protein] => 3-Oxooctanoyl-[acp]. Hexanoyl-[acp] + Malonyl-[acyl-carrier protein] <=> 3-Oxooctanoyl-[acp] + CO2 + Acyl-carrier protein (R04957, EC 2.3.1.179, 2.3.1.86). Catalysed by fatty acid synthase subunit alpha, fungi type: FVRRES_08933; 3-oxoacyl-[acyl-carrier-protein] synthase II: FVRRES_12020.
10. 3-Oxooctanoyl-[acp] => (3R)-3-Hydroxyoctanoyl-[acyl-carrier protein]. (3R)-3-Hydroxyoctanoyl-[acyl-carrier protein] + NADP+ <=> 3-Oxooctanoyl-[acp] + NADPH + H+ (R04536, EC 1.1.1.100, 2.3.1.86). Catalysed by 3-oxoacyl-[acyl-carrier protein] reductase: FVRRES_03784, FVRRES_06420, FVRRES_07084, FVRRES_11128, FVRRES_13620; fatty acid synthase subunit alpha, fungi type: FVRRES_08933.
11. (3R)-3-Hydroxyoctanoyl-[acyl-carrier protein] => trans-Oct-2-enoyl-[acp]. (3R)-3-Hydroxyoctanoyl-[acyl-carrier protein] <=> trans-Oct-2-enoyl-[acp] + H2O (R04537, EC 2.3.1.86). Catalysed by fatty acid synthase subunit beta, fungi type: FVRRES_08932.
12. trans-Oct-2-enoyl-[acp] => Octanoyl-[acp]. Octanoyl-[acp] + NADP+ <=> trans-Oct-2-enoyl-[acp] + NADPH + H+ (R04959, EC 2.3.1.86, 1.3.1.-). Catalysed by fatty acid synthase subunit beta, fungi type: FVRRES_08932; mitochondrial enoyl-[acyl-carrier protein] reductase / trans-2-enoyl-CoA reductase: FVRRES_05129.
13. Octanoyl-[acp] + Malonyl-[acyl-carrier protein] => 3-Oxodecanoyl-[acp]. Octanoyl-[acp] + Malonyl-[acyl-carrier protein] <=> 3-Oxodecanoyl-[acp] + CO2 + Acyl-carrier protein (R04960, EC 2.3.1.179, 2.3.1.86). Catalysed by fatty acid synthase subunit alpha, fungi type: FVRRES_08933; 3-oxoacyl-[acyl-carrier-protein] synthase II: FVRRES_12020.
14. 3-Oxodecanoyl-[acp] => (3R)-3-Hydroxydecanoyl-[acyl-carrier protein]. (3R)-3-Hydroxydecanoyl-[acyl-carrier protein] + NADP+ <=> 3-Oxodecanoyl-[acp] + NADPH (R04534, EC 1.1.1.100, 2.3.1.86). Catalysed by 3-oxoacyl-[acyl-carrier protein] reductase: FVRRES_03784, FVRRES_06420, FVRRES_07084, FVRRES_11128, FVRRES_13620; fatty acid synthase subunit alpha, fungi type: FVRRES_08933.
15. (3R)-3-Hydroxydecanoyl-[acyl-carrier protein] => trans-Dec-2-enoyl-[acp]. (3R)-3-Hydroxydecanoyl-[acyl-carrier protein] <=> trans-Dec-2-enoyl-[acp] + H2O (R04535, EC 2.3.1.86). Catalysed by fatty acid synthase subunit beta, fungi type: FVRRES_08932.
16. trans-Dec-2-enoyl-[acp] => Decanoyl-[acp]. Decanoyl-[acp] + NADP+ <=> trans-Dec-2-enoyl-[acp] + NADPH + H+ (R04962, EC 2.3.1.86, 1.3.1.-). Catalysed by fatty acid synthase subunit beta, fungi type: FVRRES_08932; mitochondrial enoyl-[acyl-carrier protein] reductase / trans-2-enoyl-CoA reductase: FVRRES_05129.
17. Decanoyl-[acp] + Malonyl-[acyl-carrier protein] => 3-Oxododecanoyl-[acp]. Decanoyl-[acp] + Malonyl-[acyl-carrier protein] <=> 3-Oxododecanoyl-[acp] + CO2 + Acyl-carrier protein (R04963, EC 2.3.1.179, 2.3.1.86). Catalysed by fatty acid synthase subunit alpha, fungi type: FVRRES_08933; 3-oxoacyl-[acyl-carrier-protein] synthase II: FVRRES_12020.
18. 3-Oxododecanoyl-[acp] => (3R)-3-Hydroxydodecanoyl-[acyl-carrier protein]. (3R)-3-Hydroxydodecanoyl-[acyl-carrier protein] + NADP+ <=> 3-Oxododecanoyl-[acp] + NADPH + H+ (R04964, EC 1.1.1.100, 2.3.1.86). Catalysed by 3-oxoacyl-[acyl-carrier protein] reductase: FVRRES_03784, FVRRES_06420, FVRRES_07084, FVRRES_11128, FVRRES_13620; fatty acid synthase subunit alpha, fungi type: FVRRES_08933.
19. (3R)-3-Hydroxydodecanoyl-[acyl-carrier protein] => trans-Dodec-2-enoyl-[acp]. (3R)-3-Hydroxydodecanoyl-[acyl-carrier protein] <=> trans-Dodec-2-enoyl-[acp] + H2O (R04965, EC 2.3.1.86). Catalysed by fatty acid synthase subunit beta, fungi type: FVRRES_08932.
20. trans-Dodec-2-enoyl-[acp] => Dodecanoyl-[acyl-carrier protein]. Dodecanoyl-[acyl-carrier protein] + NADP+ <=> trans-Dodec-2-enoyl-[acp] + NADPH + H+ (R04725, EC 2.3.1.86, 1.3.1.-). Catalysed by fatty acid synthase subunit beta, fungi type: FVRRES_08932; mitochondrial enoyl-[acyl-carrier protein] reductase / trans-2-enoyl-CoA reductase: FVRRES_05129.
21. Dodecanoyl-[acyl-carrier protein] + Malonyl-[acyl-carrier protein] => 3-Oxotetradecanoyl-[acp]. Dodecanoyl-[acyl-carrier protein] + Malonyl-[acyl-carrier protein] <=> 3-Oxotetradecanoyl-[acp] + CO2 + Acyl-carrier protein (R04726, EC 2.3.1.179, 2.3.1.86). Catalysed by fatty acid synthase subunit alpha, fungi type: FVRRES_08933; 3-oxoacyl-[acyl-carrier-protein] synthase II: FVRRES_12020.
22. 3-Oxotetradecanoyl-[acp] => (3R)-3-Hydroxytetradecanoyl-[acyl-carrier protein]. (3R)-3-Hydroxytetradecanoyl-[acyl-carrier protein] + NADP+ <=> 3-Oxotetradecanoyl-[acp] + NADPH + H+ (R04566, EC 1.1.1.100, 2.3.1.86). Catalysed by 3-oxoacyl-[acyl-carrier protein] reductase: FVRRES_03784, FVRRES_06420, FVRRES_07084, FVRRES_11128, FVRRES_13620; fatty acid synthase subunit alpha, fungi type: FVRRES_08933.
23. (3R)-3-Hydroxytetradecanoyl-[acyl-carrier protein] => trans-Tetradec-2-enoyl-[acp]. (3R)-3-Hydroxytetradecanoyl-[acyl-carrier protein] <=> trans-Tetradec-2-enoyl-[acp] + H2O (R04568, EC 2.3.1.86). Catalysed by fatty acid synthase subunit beta, fungi type: FVRRES_08932.
24. trans-Tetradec-2-enoyl-[acp] => Tetradecanoyl-[acp]. Tetradecanoyl-[acp] + NADP+ <=> trans-Tetradec-2-enoyl-[acp] + NADPH + H+ (R04967, EC 2.3.1.86, 1.3.1.-). Catalysed by fatty acid synthase subunit beta, fungi type: FVRRES_08932; mitochondrial enoyl-[acyl-carrier protein] reductase / trans-2-enoyl-CoA reductase: FVRRES_05129.
25. Tetradecanoyl-[acp] + Malonyl-[acyl-carrier protein] => 3-Oxohexadecanoyl-[acp]. Tetradecanoyl-[acp] + Malonyl-[acyl-carrier protein] <=> 3-Oxohexadecanoyl-[acp] + CO2 + Acyl-carrier protein (R04968, EC 2.3.1.179, 2.3.1.86). Catalysed by fatty acid synthase subunit alpha, fungi type: FVRRES_08933; 3-oxoacyl-[acyl-carrier-protein] synthase II: FVRRES_12020.
26. 3-Oxohexadecanoyl-[acp] => (3R)-3-Hydroxypalmitoyl-[acyl-carrier protein]. (3R)-3-Hydroxypalmitoyl-[acyl-carrier protein] + NADP+ <=> 3-Oxohexadecanoyl-[acp] + NADPH + H+ (R04543, EC 1.1.1.100, 2.3.1.86). Catalysed by 3-oxoacyl-[acyl-carrier protein] reductase: FVRRES_03784, FVRRES_06420, FVRRES_07084, FVRRES_11128, FVRRES_13620; fatty acid synthase subunit alpha, fungi type: FVRRES_08933.
27. (3R)-3-Hydroxypalmitoyl-[acyl-carrier protein] => trans-Hexadec-2-enoyl-[acp]. (3R)-3-Hydroxypalmitoyl-[acyl-carrier protein] <=> trans-Hexadec-2-enoyl-[acp] + H2O (R04544, EC 2.3.1.86). Catalysed by fatty acid synthase subunit beta, fungi type: FVRRES_08932.
28. trans-Hexadec-2-enoyl-[acp] => Hexadecanoyl-[acp]. Hexadecanoyl-[acp] + NADP+ <=> trans-Hexadec-2-enoyl-[acp] + NADPH + H+ (R04970, EC 2.3.1.86, 1.3.1.-). Catalysed by fatty acid synthase subunit beta, fungi type: FVRRES_08932; mitochondrial enoyl-[acyl-carrier protein] reductase / trans-2-enoyl-CoA reductase: FVRRES_05129.

beta-Oxidation (module M00087, complete in this genome)
1. Palmitoyl-CoA => trans-Hexadec-2-enoyl-CoA. Palmitoyl-CoA + FAD <=> trans-Hexadec-2-enoyl-CoA + FADH2 (R01279, EC 1.3.3.6, 1.3.8.7). Catalysed by acyl-CoA oxidase: FVRRES_02690; acyl-CoA dehydrogenase: FVRRES_09151, FVRRES_10335.
2. trans-Hexadec-2-enoyl-CoA <=> (S)-3-Hydroxyhexadecanoyl-CoA. (S)-3-Hydroxyhexadecanoyl-CoA <=> trans-Hexadec-2-enoyl-CoA + H2O (R04738, EC 4.2.1.17). Catalysed by enoyl-CoA hydratase: FVRRES_06180, FVRRES_10777.
3. (S)-3-Hydroxyhexadecanoyl-CoA <=> 3-Oxopalmitoyl-CoA. (S)-3-Hydroxyhexadecanoyl-CoA + NAD+ <=> 3-Oxopalmitoyl-CoA + NADH + H+ (R04737, EC 1.1.1.35). Catalysed by 3-hydroxyacyl-CoA dehydrogenase: FVRRES_00084.
4. 3-Oxopalmitoyl-CoA <=> Tetradecanoyl-CoA + Acetyl-CoA. Tetradecanoyl-CoA + Acetyl-CoA <=> CoA + 3-Oxopalmitoyl-CoA (R03991, EC 2.3.1.16). Catalysed by acetyl-CoA acyltransferase 1: FVRRES_04862, FVRRES_07321, FVRRES_13234.
5. Tetradecanoyl-CoA => trans-Tetradec-2-enoyl-CoA. Tetradecanoyl-CoA + FAD <=> trans-Tetradec-2-enoyl-CoA + FADH2 (R03990, EC 1.3.3.6, 1.3.8.7). Catalysed by acyl-CoA oxidase: FVRRES_02690; acyl-CoA dehydrogenase: FVRRES_09151, FVRRES_10335.
6. trans-Tetradec-2-enoyl-CoA <=> (S)-3-Hydroxytetradecanoyl-CoA. (S)-3-Hydroxytetradecanoyl-CoA <=> trans-Tetradec-2-enoyl-CoA + H2O (R04740, EC 4.2.1.17). Catalysed by enoyl-CoA hydratase: FVRRES_06180, FVRRES_10777.
7. (S)-3-Hydroxytetradecanoyl-CoA <=> 3-Oxotetradecanoyl-CoA. (S)-3-Hydroxytetradecanoyl-CoA + NAD+ <=> 3-Oxotetradecanoyl-CoA + NADH (R04739, EC 1.1.1.35). Catalysed by 3-hydroxyacyl-CoA dehydrogenase: FVRRES_00084.
8. 3-Oxotetradecanoyl-CoA <=> Lauroyl-CoA + Acetyl-CoA. Lauroyl-CoA + Acetyl-CoA <=> CoA + 3-Oxotetradecanoyl-CoA (R03858, EC 2.3.1.16). Catalysed by acetyl-CoA acyltransferase 1: FVRRES_04862, FVRRES_07321, FVRRES_13234.
9. Lauroyl-CoA => 2-trans-Dodecenoyl-CoA. Lauroyl-CoA + FAD <=> 2-trans-Dodecenoyl-CoA + FADH2 (R03857, EC 1.3.3.6, 1.3.8.7). Catalysed by acyl-CoA oxidase: FVRRES_02690; acyl-CoA dehydrogenase: FVRRES_09151, FVRRES_10335.
10. 2-trans-Dodecenoyl-CoA <=> (S)-3-Hydroxydodecanoyl-CoA. (S)-3-Hydroxydodecanoyl-CoA <=> 2-trans-Dodecenoyl-CoA + H2O (R04170, EC 4.2.1.17). Catalysed by enoyl-CoA hydratase: FVRRES_06180, FVRRES_10777.
11. (S)-3-Hydroxydodecanoyl-CoA <=> 3-Oxododecanoyl-CoA. (S)-3-Hydroxydodecanoyl-CoA + NAD+ <=> 3-Oxododecanoyl-CoA + NADH + H+ (R04741, EC 1.1.1.35). Catalysed by 3-hydroxyacyl-CoA dehydrogenase: FVRRES_00084.
12. 3-Oxododecanoyl-CoA <=> Decanoyl-CoA + Acetyl-CoA. Decanoyl-CoA + Acetyl-CoA <=> CoA + 3-Oxododecanoyl-CoA (R04742, EC 2.3.1.16). Catalysed by acetyl-CoA acyltransferase 1: FVRRES_04862, FVRRES_07321, FVRRES_13234.
13. Decanoyl-CoA => trans-Dec-2-enoyl-CoA. Decanoyl-CoA + FAD <=> trans-Dec-2-enoyl-CoA + FADH2 (R04754, EC 1.3.3.6, 1.3.8.7). Catalysed by acyl-CoA oxidase: FVRRES_02690; acyl-CoA dehydrogenase: FVRRES_09151, FVRRES_10335.
14. trans-Dec-2-enoyl-CoA <=> (S)-Hydroxydecanoyl-CoA. (S)-Hydroxydecanoyl-CoA <=> trans-Dec-2-enoyl-CoA + H2O (R04744, EC 4.2.1.17). Catalysed by enoyl-CoA hydratase: FVRRES_06180, FVRRES_10777.
15. (S)-Hydroxydecanoyl-CoA <=> 3-Oxodecanoyl-CoA. (S)-Hydroxydecanoyl-CoA + NAD+ <=> 3-Oxodecanoyl-CoA + NADH + H+ (R04743, EC 1.1.1.35). Catalysed by 3-hydroxyacyl-CoA dehydrogenase: FVRRES_00084.
16. 3-Oxodecanoyl-CoA <=> Octanoyl-CoA + Acetyl-CoA. Octanoyl-CoA + Acetyl-CoA <=> CoA + 3-Oxodecanoyl-CoA (R03778, EC 2.3.1.16). Catalysed by acetyl-CoA acyltransferase 1: FVRRES_04862, FVRRES_07321, FVRRES_13234.
17. Octanoyl-CoA => trans-Oct-2-enoyl-CoA. Octanoyl-CoA + FAD <=> trans-Oct-2-enoyl-CoA + FADH2 (R03777, EC 1.3.3.6, 1.3.8.7). Catalysed by acyl-CoA oxidase: FVRRES_02690; acyl-CoA dehydrogenase: FVRRES_09151, FVRRES_10335.
18. trans-Oct-2-enoyl-CoA <=> (S)-3-Hydroxyoctanoyl-CoA. (S)-3-Hydroxyoctanoyl-CoA <=> trans-Oct-2-enoyl-CoA + H2O (R04746, EC 4.2.1.17). Catalysed by enoyl-CoA hydratase: FVRRES_06180, FVRRES_10777.
19. (S)-3-Hydroxyoctanoyl-CoA <=> 3-Oxooctanoyl-CoA. (S)-3-Hydroxyoctanoyl-CoA + NAD+ <=> 3-Oxooctanoyl-CoA + NADH + H+ (R04745, EC 1.1.1.35). Catalysed by 3-hydroxyacyl-CoA dehydrogenase: FVRRES_00084.
20. 3-Oxooctanoyl-CoA <=> Hexanoyl-CoA + Acetyl-CoA. Hexanoyl-CoA + Acetyl-CoA <=> CoA + 3-Oxooctanoyl-CoA (R04747, EC 2.3.1.16). Catalysed by acetyl-CoA acyltransferase 1: FVRRES_04862, FVRRES_07321, FVRRES_13234.
21. Hexanoyl-CoA => trans-Hex-2-enoyl-CoA. Hexanoyl-CoA + FAD <=> trans-Hex-2-enoyl-CoA + FADH2 (R04751, EC 1.3.3.6, 1.3.8.5, 1.3.8.7). Catalysed by acyl-CoA oxidase: FVRRES_02690; acyl-CoA dehydrogenase: FVRRES_09151, FVRRES_10335; short-chain 2-methylacyl-CoA dehydrogenase: FVRRES_13056.
22. trans-Hex-2-enoyl-CoA <=> (S)-Hydroxyhexanoyl-CoA. (S)-Hydroxyhexanoyl-CoA <=> trans-Hex-2-enoyl-CoA + H2O (R04749, EC 4.2.1.17). Catalysed by enoyl-CoA hydratase: FVRRES_06180, FVRRES_10777.
23. (S)-Hydroxyhexanoyl-CoA <=> 3-Oxohexanoyl-CoA. (S)-Hydroxyhexanoyl-CoA + NAD+ <=> 3-Oxohexanoyl-CoA + NADH + H+ (R04748, EC 1.1.1.35). Catalysed by 3-hydroxyacyl-CoA dehydrogenase: FVRRES_00084.
24. 3-Oxohexanoyl-CoA <=> Butanoyl-CoA + Acetyl-CoA. Acetyl-CoA + Butanoyl-CoA <=> CoA + 3-Oxohexanoyl-CoA (R01177, EC 2.3.1.16, 2.3.1.9). Catalysed by acetyl-CoA C-acetyltransferase: FVRRES_09208, FVRRES_13446; acetyl-CoA acyltransferase 1: FVRRES_04862, FVRRES_07321, FVRRES_13234.
25. Butanoyl-CoA <=> Crotonoyl-CoA. Butanoyl-CoA + FAD <=> FADH2 + Crotonoyl-CoA (R01175, EC 1.3.3.6, 1.3.8.7). Catalysed by acyl-CoA oxidase: FVRRES_02690; acyl-CoA dehydrogenase: FVRRES_09151, FVRRES_10335; short-chain 2-methylacyl-CoA dehydrogenase: FVRRES_13056.
26. Crotonoyl-CoA <=> (S)-3-Hydroxybutanoyl-CoA. (S)-3-Hydroxybutanoyl-CoA <=> Crotonoyl-CoA + H2O (R03026, EC 4.2.1.17). Catalysed by enoyl-CoA hydratase: FVRRES_06180, FVRRES_10777.
27. (S)-3-Hydroxybutanoyl-CoA <=> Acetoacetyl-CoA. (S)-3-Hydroxybutanoyl-CoA + NAD+ <=> Acetoacetyl-CoA + NADH + H+ (R01975, EC 1.1.1.35). Catalysed by 3-hydroxyacyl-CoA dehydrogenase: FVRRES_00084.
28. Acetoacetyl-CoA <=> Acetyl-CoA. 2 Acetyl-CoA <=> CoA + Acetoacetyl-CoA (R00238, EC 2.3.1.16, 2.3.1.9). Catalysed by acetyl-CoA C-acetyltransferase: FVRRES_09208, FVRRES_13446; acetyl-CoA acyltransferase 1: FVRRES_04862, FVRRES_07321, FVRRES_13234.

Fatty acid biosynthesis, initiation (module M00082, complete in this genome)
1. Acetyl-CoA => Malonyl-CoA. ATP + Acetyl-CoA + HCO3- <=> ADP + Orthophosphate + Malonyl-CoA (R00742, EC 6.4.1.2). Catalysed by acetyl-CoA carboxylase / biotin carboxylase 1: FVRRES_11272.
2. Malonyl-CoA => Malonyl-[acyl-carrier protein]. Malonyl-CoA + Acyl-carrier protein <=> CoA + Malonyl-[acyl-carrier protein] (R01626, EC 2.3.1.39, 2.3.1.86). Catalysed by [acyl-carrier-protein] S-malonyltransferase: FVRRES_03369; fatty acid synthase subunit beta, fungi type: FVRRES_08932.
3. From the substrate of step 1: Acetyl-CoA => Acetyl-[acyl-carrier protein]. Acetyl-CoA + Acyl-carrier protein <=> CoA + Acetyl-[acyl-carrier protein] (R01624, EC 2.3.1.86). Catalysed by fatty acid synthase subunit beta, fungi type: FVRRES_08932.
4. Acetyl-[acyl-carrier protein] + Malonyl-[acyl-carrier protein] => Acetoacetyl-[acp]. Reaction R04355 (FVRRES_08933, FVRRES_12020), as in step 1 of module M00083.

Fatty acid elongation in mitochondria (module M00085, partly present)
1. Acyl-CoA + Acetyl-CoA => 3-Oxoacyl-CoA. Reaction R00391. No gene is listed for this step.
2. 3-Oxoacyl-CoA => (3S)-3-Hydroxyacyl-CoA. (3S)-3-Hydroxyacyl-CoA + NAD+ <=> 3-Oxoacyl-CoA + NADH + H+ (R01778, EC 1.1.1.35). Catalysed by 3-hydroxyacyl-CoA dehydrogenase: FVRRES_00084.
3. (3S)-3-Hydroxyacyl-CoA => trans-2,3-Dehydroacyl-CoA. (3S)-3-Hydroxyacyl-CoA <=> trans-2,3-Dehydroacyl-CoA + H2O (R02685, EC 4.2.1.17). Catalysed by enoyl-CoA hydratase: FVRRES_06180, FVRRES_10777.
4. trans-2,3-Dehydroacyl-CoA => Acyl-CoA. Acyl-CoA + NADP+ <=> trans-2,3-Dehydroacyl-CoA + NADPH + H+ (R07162, EC 1.3.1.38). Catalysed by mitochondrial enoyl-[acyl-carrier protein] reductase / trans-2-enoyl-CoA reductase: FVRRES_05129.
5. From the substrate of step 1: Butanoyl-CoA + Acetyl-CoA <=> 3-Oxohexanoyl-CoA. Reaction R01177 (FVRRES_09208, FVRRES_13446, FVRRES_04862, FVRRES_07321, FVRRES_13234), as in step 24 of module M00087.
6. 3-Oxohexanoyl-CoA <=> (S)-Hydroxyhexanoyl-CoA. Reaction R04748 (FVRRES_00084), as in step 23 of module M00087.
7. (S)-Hydroxyhexanoyl-CoA <=> trans-Hex-2-enoyl-CoA. Reaction R04749 (FVRRES_06180, FVRRES_10777), as in step 22 of module M00087.
8. trans-Hex-2-enoyl-CoA => Hexanoyl-CoA. trans-Hex-2-enoyl-CoA + NADPH + H+ <=> Hexanoyl-CoA + NADP+ (R06985, EC 1.3.1.38). Catalysed by mitochondrial enoyl-[acyl-carrier protein] reductase / trans-2-enoyl-CoA reductase: FVRRES_05129.
9. Hexanoyl-CoA + Acetyl-CoA <=> 3-Oxooctanoyl-CoA. Reaction R04747 (FVRRES_04862, FVRRES_07321, FVRRES_13234), as in step 20 of module M00087.
10. 3-Oxooctanoyl-CoA <=> (S)-3-Hydroxyoctanoyl-CoA. Reaction R04745 (FVRRES_00084), as in step 19 of module M00087.
11. (S)-3-Hydroxyoctanoyl-CoA <=> trans-Oct-2-enoyl-CoA. Reaction R04746 (FVRRES_06180, FVRRES_10777), as in step 18 of module M00087.
12. trans-Oct-2-enoyl-CoA => Octanoyl-CoA. Octanoyl-CoA + NADP+ <=> trans-Oct-2-enoyl-CoA + NADPH + H+ (R03776, EC 1.3.1.38). Catalysed by mitochondrial enoyl-[acyl-carrier protein] reductase / trans-2-enoyl-CoA reductase: FVRRES_05129.
13. Octanoyl-CoA + Acetyl-CoA <=> 3-Oxodecanoyl-CoA. Reaction R03778 (FVRRES_04862, FVRRES_07321, FVRRES_13234), as in step 16 of module M00087.
14. 3-Oxodecanoyl-CoA <=> (S)-Hydroxydecanoyl-CoA. Reaction R04743 (FVRRES_00084), as in step 15 of module M00087.
15. (S)-Hydroxydecanoyl-CoA <=> trans-Dec-2-enoyl-CoA. Reaction R04744 (FVRRES_06180, FVRRES_10777), as in step 14 of module M00087.
16. trans-Dec-2-enoyl-CoA => Decanoyl-CoA. Decanoyl-CoA + NADP+ <=> trans-Dec-2-enoyl-CoA + NADPH + H+ (R04753, EC 1.3.1.38). Catalysed by mitochondrial enoyl-[acyl-carrier protein] reductase / trans-2-enoyl-CoA reductase: FVRRES_05129.
17. Decanoyl-CoA + Acetyl-CoA <=> 3-Oxododecanoyl-CoA. Reaction R04742 (FVRRES_04862, FVRRES_07321, FVRRES_13234), as in step 12 of module M00087.
18. 3-Oxododecanoyl-CoA <=> (S)-3-Hydroxydodecanoyl-CoA. Reaction R04741 (FVRRES_00084), as in step 11 of module M00087.
19. (S)-3-Hydroxydodecanoyl-CoA <=> 2-trans-Dodecenoyl-CoA. Reaction R04170 (FVRRES_06180, FVRRES_10777), as in step 10 of module M00087.
20. 2-trans-Dodecenoyl-CoA => Lauroyl-CoA. Lauroyl-CoA + NADP+ <=> 2-trans-Dodecenoyl-CoA + NADPH + H+ (R03856, EC 1.3.1.38). Catalysed by mitochondrial enoyl-[acyl-carrier protein] reductase / trans-2-enoyl-CoA reductase: FVRRES_05129.
21. Lauroyl-CoA + Acetyl-CoA <=> 3-Oxotetradecanoyl-CoA. Reaction R03858 (FVRRES_04862, FVRRES_07321, FVRRES_13234), as in step 8 of module M00087.
22. 3-Oxotetradecanoyl-CoA <=> (S)-3-Hydroxytetradecanoyl-CoA. Reaction R04739 (FVRRES_00084), as in step 7 of module M00087.
23. (S)-3-Hydroxytetradecanoyl-CoA <=> trans-Tetradec-2-enoyl-CoA. Reaction R04740 (FVRRES_06180, FVRRES_10777), as in step 6 of module M00087.
24. trans-Tetradec-2-enoyl-CoA => Tetradecanoyl-CoA. Tetradecanoyl-CoA + NADP+ <=> trans-Tetradec-2-enoyl-CoA + NADPH + H+ (R03989, EC 1.3.1.38). Catalysed by mitochondrial enoyl-[acyl-carrier protein] reductase / trans-2-enoyl-CoA reductase: FVRRES_05129.
25. Tetradecanoyl-CoA + Acetyl-CoA <=> 3-Oxopalmitoyl-CoA. Reaction R03991 (FVRRES_04862, FVRRES_07321, FVRRES_13234), as in step 4 of module M00087.
26. 3-Oxopalmitoyl-CoA <=> (S)-3-Hydroxyhexadecanoyl-CoA. Reaction R04737 (FVRRES_00084), as in step 3 of module M00087.
27. (S)-3-Hydroxyhexadecanoyl-CoA <=> trans-Hexadec-2-enoyl-CoA. Reaction R04738 (FVRRES_06180, FVRRES_10777), as in step 2 of module M00087.
28. trans-Hexadec-2-enoyl-CoA => Palmitoyl-CoA. Palmitoyl-CoA + NADP+ <=> trans-Hexadec-2-enoyl-CoA + NADPH + H+ (R01278, EC 1.3.1.38). Catalysed by mitochondrial enoyl-[acyl-carrier protein] reductase / trans-2-enoyl-CoA reductase: FVRRES_05129.

beta-Oxidation, peroxisome, VLCFA (module M00861, partly present)
1. (6Z,9Z,12Z,15Z,18Z,21Z)-Tetracosahexaenoyl-CoA => (2E,6Z,9Z,12Z,15Z,18Z,21Z)-Tetracosaheptaenoyl-CoA. (6Z,9Z,12Z,15Z,18Z,21Z)-Tetracosahexaenoyl-CoA + Oxygen <=> (2E,6Z,9Z,12Z,15Z,18Z,21Z)-Tetracosaheptaenoyl-CoA + Hydrogen peroxide (R07934, EC 1.3.3.6). Catalysed by acyl-CoA oxidase: FVRRES_02690.
2. (2E,6Z,9Z,12Z,15Z,18Z,21Z)-Tetracosaheptaenoyl-CoA => (3R,6Z,9Z,12Z,15Z,18Z,21Z)-3-Hydroxytetracosahexaenoyl-CoA. Reaction R07935. No gene is listed for this step.
3. (3R,6Z,9Z,12Z,15Z,18Z,21Z)-3-Hydroxytetracosahexaenoyl-CoA => (6Z,9Z,12Z,15Z,18Z,21Z)-3-Oxotetracosahexaenoyl-CoA. Reaction R07936. No gene is listed for this step.
4. (6Z,9Z,12Z,15Z,18Z,21Z)-3-Oxotetracosahexaenoyl-CoA => (4Z,7Z,10Z,13Z,16Z,19Z)-Docosahexaenoyl-CoA. (4Z,7Z,10Z,13Z,16Z,19Z)-Docosahexaenoyl-CoA + Acetyl-CoA <=> CoA + (6Z,9Z,12Z,15Z,18Z,21Z)-3-Oxotetracosahexaenoyl-CoA (R07937, EC 2.3.1.16, 2.3.1.176). Catalysed by acetyl-CoA acyltransferase 1: FVRRES_04862, FVRRES_07321, FVRRES_13234; sterol carrier protein 2: FVRRES_10224.
5. New starting compound: (6Z,9Z,12Z,15Z,18Z)-Tetracosapentaenoyl-CoA => (2E,6Z,9Z,12Z,15Z,18Z)-Tetracosahexaenoyl-CoA. (6Z,9Z,12Z,15Z,18Z)-Tetracosapentaenoyl-CoA + Oxygen <=> (2E,6Z,9Z,12Z,15Z,18Z)-Tetracosahexaenoyl-CoA + Hydrogen peroxide (R07950, EC 1.3.3.6). Catalysed by acyl-CoA oxidase: FVRRES_02690.
6. (2E,6Z,9Z,12Z,15Z,18Z)-Tetracosahexaenoyl-CoA => (3R,6Z,9Z,12Z,15Z,18Z)-3-Hydroxytetracosapentaenoyl-CoA. Reaction R07951. No gene is listed for this step.
7. (3R,6Z,9Z,12Z,15Z,18Z)-3-Hydroxytetracosapentaenoyl-CoA => (6Z,9Z,12Z,15Z,18Z)-3-Oxotetracosapentaenoyl-CoA. Reaction R07952. No gene is listed for this step.
8. (6Z,9Z,12Z,15Z,18Z)-3-Oxotetracosapentaenoyl-CoA => (4Z,7Z,10Z,13Z,16Z)-Docosapentaenoyl-CoA. (4Z,7Z,10Z,13Z,16Z)-Docosapentaenoyl-CoA + Acetyl-CoA <=> CoA + (6Z,9Z,12Z,15Z,18Z)-3-Oxotetracosapentaenoyl-CoA (R07953, EC 2.3.1.16, 2.3.1.176). Catalysed by acetyl-CoA acyltransferase 1: FVRRES_04862, FVRRES_07321, FVRRES_13234; sterol carrier protein 2: FVRRES_10224.

Further reactions
Hexadecanoic acid => Palmitoyl-CoA. ATP + Hexadecanoic acid + CoA <=> AMP + Palmitoyl-CoA + Diphosphate (R01280, EC 6.2.1.3). Catalysed by long-chain-fatty-acid---CoA ligase: FVRRES_01731, FVRRES_05160, FVRRES_06309.
Hexadecanoyl-[acp] => 3-Oxostearoyl-[acp]. Hexadecanoyl-[acp] + Malonyl-[acyl-carrier protein] <=> 3-Oxostearoyl-[acp] + Acyl-carrier protein + CO2 (R07762, EC 2.3.1.179, 2.3.1.199). Catalysed by 3-oxoacyl-[acyl-carrier-protein] synthase II: FVRRES_12020; fatty acid elongase 3: FVRRES_12161.
3-Oxostearoyl-[acp] => (3R)-3-Hydroxyoctadecanoyl-[acyl-carrier protein]. 3-Oxostearoyl-[acp] + NADPH + H+ <=> (3R)-3-Hydroxyoctadecanoyl-[acyl-carrier protein] + NADP+ (R07763, EC 1.1.1.100). Catalysed by 3-oxoacyl-[acyl-carrier protein] reductase: FVRRES_03784, FVRRES_06420, FVRRES_07084, FVRRES_11128, FVRRES_13620.
Hexadecanoyl-[acp] => Palmitoyl-CoA. Hexadecanoyl-[acp] + CoA <=> Palmitoyl-CoA + Acyl-carrier protein (R10700, EC 2.3.1.86). Catalysed by fatty acid synthase subunit beta, fungi type: FVRRES_08932.
Palmitoyl-CoA => Hexadecanoic acid. Palmitoyl-CoA + H2O <=> CoA + Hexadecanoic acid (R01274, EC 3.1.2.22). Catalysed by palmitoyl-protein thioesterase: FVRRES_08401.
Palmitoyl-CoA => 3-Oxostearoyl-CoA. Malonyl-CoA + Palmitoyl-CoA <=> 3-Oxostearoyl-CoA + CoA + CO2 (R07758, EC 2.3.1.199). Catalysed by fatty acid elongase 3: FVRRES_12161.
3-Oxostearoyl-CoA => 3-Hydroxyoctadecanoyl-CoA. 3-Oxostearoyl-CoA + NADPH + H+ <=> 3-Hydroxyoctadecanoyl-CoA + NADP+ (R07759, EC 1.1.1.330). Catalysed by 17beta-estradiol 17-dehydrogenase / very-long-chain 3-oxoacyl-CoA reductase: FVRRES_08524.
3-Hydroxyoctadecanoyl-CoA => (2E)-Octadecenoyl-CoA. 3-Hydroxyoctadecanoyl-CoA <=> (2E)-Octadecenoyl-CoA + H2O (R07760, EC 4.2.1.134). Catalysed by very-long-chain (3R)-3-hydroxyacyl-CoA dehydratase: FVRRES_08281, FVRRES_12107.
(2E)-Octadecenoyl-CoA => Stearoyl-CoA. (2E)-Octadecenoyl-CoA + NADPH + H+ <=> Stearoyl-CoA + NADP+ (R07761, EC 1.3.1.93). Catalysed by very-long-chain enoyl-CoA reductase: FVRRES_00808.
Links Stearoyl-CoA and Oleoyl-CoA. Stearoyl-CoA + 2 Ferrocytochrome b5 + Oxygen + 2 H+ <=> Oleoyl-CoA + 2 Ferricytochrome b5 + 2 H2O (R02222, EC 1.14.19.1). Catalysed by stearoyl-CoA desaturase (Delta-9 desaturase): FVRRES_09796.
Links Oleoyl-CoA and Linoleoyl-CoA. Oleoyl-CoA + 2 Ferrocytochrome b5 + Oxygen + 2 H+ <=> Linoleoyl-CoA + 2 Ferricytochrome b5 + 2 H2O (R11043, EC 1.14.19.6). Catalysed by omega-6 fatty acid desaturase / acyl-lipid omega-6 desaturase (Delta-12 desaturase): FVRRES_09344.
Linoleoyl-CoA => (9Z,12Z,15Z)-Octadecatrienoyl-CoA. Linoleoyl-CoA + 2 Ferrocytochrome b5 + Oxygen + 2 H+ <=> (9Z,12Z,15Z)-Octadecatrienoyl-CoA + 2 Ferricytochrome b5 + 2 H2O (R12205, EC 1.14.19.-). Catalysed by bifunctional Delta-12/omega-3 fatty acid desaturase: FVRRES_12734.
Malonate => Malonyl-CoA. ATP + Malonate + CoA <=> AMP + Diphosphate + Malonyl-CoA (R12300, EC 6.2.1.76, 6.2.1.-). Catalysed by malonyl-CoA/methylmalonyl-CoA synthetase: FVRRES_00430, FVRRES_12616.

Modules complete in this genome
beta-Oxidation, acyl-CoA synthesis (M00086)
Fatty acid elongation in endoplasmic reticulum (M00415)
Fatty acid biosynthesis, initiation (M00082)
Fatty acid biosynthesis, elongation (M00083)
beta-Oxidation (M00087)
